Plant polysaccharide degradation in Bifidobacterium longum subsp. infantis
Subsystem of Bifidobacterium longum infantis ATCC 15697 (SysBioengLab/iLR578), a genome-scale metabolic model of Bifidobacterium longum subsp. infantis. It holds 10 reactions and 4 genes.

1. arabinotriose arabinosidase (ARABASE3e), EC 3.2.1.55
   Arabinotriose + 2 H2O => 3 L-arabinose  (extracellular space)
   Genes: Blon_1989

2. Inulin degradation by beta-2->1-fructanase (INULINASE)
   29 H2O + Chicory inulin, 30 monosaccharide units (29 fru, 1 glc) on average => 29 D-Fructose + D-glucose  (cytosol)

3. Beta-2-1 fructan degradation, extracellular (KESTOASEe), EC 3.2.1.65
   2 H2O + Kestose (2 fru, 1 glc inulin-type fructo-oligosaccharide) => 2 D-Fructose + D-glucose  (extracellular space)

4. Beta-2-1 fructan degradation, extracellular (KESTOPTASEe), EC 3.2.1.65
   4 H2O + Kestopentaose (4 fru, 1 glc inulin-type fructo-oligosaccharide) => 4 D-Fructose + D-glucose  (extracellular space)

5. Beta-2-1 fructan degradation, extracellular (KESTOTTRASEe), EC 3.2.1.65
   3 H2O + Kestotetraose (3 fru, 1 glc inulin-type fructo-oligosaccharide) => 3 D-Fructose + D-glucose  (extracellular space)

6. Alpha-galactosidase (EC 3.2.1.22) (MANA4)
   H2O + mannotriose (beta-1,4) <=> D-Galactose + Melibiose  (cytosol)
   Genes: Blon_2460

7. a-galactosidase (stachyose) (STYSGH), EC 3.2.1.22
   H2O + Stachyose <=> D-Galactose + Raffinose  (cytosol)
   Genes: Blon_2460

8. Raffinose galactohydrolase (RAFGH), EC 3.2.1.22
   H2O + Raffinose => D-Galactose + Sucrose  (cytosol)
   Genes: Blon_2460

9. raffinose hydrolyzing enzyme (RAFH), EC 3.2.1.26
   H2O + Raffinose => D-Fructose + Melibiose  (cytosol)
   Genes: Blon_2056 or Blon_0787

10. a-galactosidase (melibiose) (GALS3), EC 3.2.1.22
   H2O + Melibiose => D-Galactose + D-glucose  (cytosol)
   Genes: Blon_2460